LPL_RA10 (Devlin-Moyer/macaw): UDP-N-acetylmuramoyl-pentapeptide biosynthesis II (lysine-containing)
Organism: Lactiplantibacillus plantarum WCFS1
7 reactions and 8 genes.

- ATP + 2 D-alanine → ADP + D-alanyl-D-alanine + H+ + phosphate in the system. D-alanine:D-alanine ligase;D-alanine--D-alanine ligase;D-alaninemdashD-alanine ligase;D-alanine-D-alanine ligase (EC 6.3.2.4), encoded by lp_2345.
- L-glutamate ⇌ D-glutamate in the system. glutamate racemase (EC 5.1.1.3), encoded by lp_2268.
- ATP + UDP-N-acetyl-alpha-D-muramoyl-L-alanine + D-glutamate → ADP + H+ + phosphate + UDP-N-acetyl-alpha-D-muramoyl-L-alanyl-D-glutamate in the system. UDP-N-acetylmuramoylalanine--D-glutamate ligase;UDP-N-acetylmuramoyl-L-alaninemdashD-glutamate ligase (EC 6.3.2.9), encoded by lp_2197.
- ATP + L-lysine + UDP-N-acetyl-alpha-D-muramoyl-L-alanyl-D-glutamate → ADP + UDP-N-acetyl-alpha-D-muramoyl-L-alanyl-gamma-D-glutamyl-L-lysine + H+ + phosphate in the system. UDP-N-acetylmuramoyl-L-alanyl-D-glutamate--lysine ligase;UDP-N-acetylmuramoyl-L-alanyl-D-glutamate--L-lysine ligase (EC 6.3.2.7), encoded by lp_0977.
- phosphoenolpyruvate + UDP-N-acetyl-alpha-D-glucosamine → phosphate + UDP-N-acetyl-alpha-D-glucosamine-enolpyruvate in the system. UDP-N-acetylglucosamine 1-carboxyvinyltransferase;UDP-N-acetylglucosamine enolpyruvyl transferase (EC 2.5.1.7), encoded by lp_0510 or lp_2361.
- NADPH + H+ + UDP-N-acetyl-alpha-D-glucosamine-enolpyruvate → NADP+ + UDP-N-acetyl-alpha-D-muramate in the system. UDP-N-acetylenolpyruvoylglucosamine reductase;UDP-N-acetylenolpyruvylglucosamine reductase (EC 1.3.1.98), encoded by lp_0814.
- ATP + L-alanine + UDP-N-acetyl-alpha-D-muramate → ADP + UDP-N-acetyl-alpha-D-muramoyl-L-alanine + H+ + phosphate in the system. UDP-N-acetylmuramate--L-alanine ligase;UDP-N-acetylmuramoyl--L-alanine ligase;UDP-N-acetylmuramatemdashL-alanine ligase (EC 6.3.2.8), encoded by lp_1462.

Genes: lp_2345, lp_2197, lp_1462, lp_0977, lp_2268, lp_0814, lp_0510, lp_2361